AGORA2 Helicobacter pylori BCS100H1: Fatty acid oxidation
Organism: Helicobacter pylori BCS100H1
9 reactions and 7 genes.
Reactions are grouped by the subsystem they have in other AGORA2 strains.

1. acetyl-CoA C-acyltransferase (butanoyl-CoA) (r) (ACACT2r), EC 2.3.1.16
   Acetyl-CoA + Butanoyl-CoA <-> 3-Oxohexanoyl-CoA + CoA  (cytoplasm)
   Genes: HPBCS100H1_RS02835 or HPBCS100H1_RS02835 or WP_001006961.1

2. acetyl-CoA C-acyltransferase (hexanoyl-CoA) (r) (ACACT3r), EC 2.3.1.16
   Acetyl-CoA + Hexanoyl-CoA (n-C6:0CoA) <-> 3-Oxooctanoyl-CoA + CoA  (cytoplasm)
   Genes: HPBCS100H1_RS02835

3. acetyl-CoA C-acyltransferase (octanoyl-CoA) (r) (ACACT4r), EC 2.3.1.16
   Acetyl-CoA + Octanoyl-CoA (n-C8:0CoA) <-> 3-Oxodecanoyl-CoA + CoA  (cytoplasm)
   Genes: HPBCS100H1_RS02835

4. acetyl-CoA C-acyltransferase (decanoyl-CoA) (r) (ACACT5r), EC 2.3.1.16
   Acetyl-CoA + Decanoyl-CoA (n-C10:0CoA) <-> 3-Oxododecanoyl-CoA + CoA  (cytoplasm)
   Genes: HPBCS100H1_RS02835

5. acetyl-CoA C-acyltransferase (dodecanoyl-CoA) (r) (ACACT6r), EC 2.3.1.16
   Acetyl-CoA + Dodecanoyl-CoA (n-C12:0CoA) <-> 3-Oxotetradecanoyl-CoA + CoA  (cytoplasm)
   Genes: HPBCS100H1_RS02835

6. acetyl-CoA C-acyltransferase (tetradecanoyl-CoA) (r) (ACACT7r), EC 2.3.1.16
   Acetyl-CoA + Tetradecanoyl-CoA (n-C14:0CoA) <-> 3-oxopalmitoyl-CoA(4-) + CoA  (cytoplasm)
   Genes: HPBCS100H1_RS02835

7. O-Acylcarnitine acylhydrolase (ACAH)
   H2O + O-Acylcarnitine <-> R total + L-Carnitine + H+  (cytoplasm)
   Genes: WP_000542124.1

8. Acetyl Coenzyme A Acp Transacylase (ACOATA), EC 2.3.1.38
   acyl carrier protein + Acetyl-CoA <-> Acetyl-ACP + CoA  (cytoplasm)
   Genes: HPBCS100H1_RS01410 and HPBCS100H1_RS04805

9. Palmitoyl-CoA:retinol O-acyltransferase (PCOAAT)
   O2 + Palmitoyl-CoA (n-C16:0CoA) + All-trans-Retinol -> Retinyl Palmitate + CoA + H2O  (cytoplasm)
   Genes: WP_025446988.1 or HPBCS100H1_RS02990

Genes: HPBCS100H1_RS02835, WP_001006961.1, WP_000542124.1, HPBCS100H1_RS01410, HPBCS100H1_RS04805, WP_025446988.1, HPBCS100H1_RS02990